Lactobacillus salivarius strain KLF007 (Tjmoutinho/Lactobacillus): Phenylalanine metabolism
Organism: Ligilactobacillus salivarius
4 reactions and 4 genes.
The model file names no subsystems; reactions are grouped by the subsystem or pathway that their identifiers have in BiGG, VMH, KEGG or MetaCyc, so a group may be only a fragment of its pathway.

- H2O + H+ + 2-Phenylacetamide <-> NH3 + PACT in the cytosol. 2-phenylacetamide amidohydrolase (EC 3.5.1.4), encoded by 1624__SBML_DOT[SBML_DOT__peg_._2236.
- NAD + CoA + Acetaldehyde <-> NADH + Acetyl-CoA + H+ in the cytosol. acetaldehyde:NAD+ oxidoreductase (CoA-acetylating) (EC 1.2.1.10), encoded by 1624__SBML_DOT[SBML_DOT__peg_._2203.
- NAD + 4 H+ + (3S)-3-Hydroxyadipyl-CoA <-> NADH + 3-Oxoadipyl-CoA in the cytosol. (S)-3-hydroxyacyl-CoA:NAD+ oxidoreductase (EC 1.1.1.157, 1.1.1.35), encoded by 1624__SBML_DOT[SBML_DOT__peg_._2089 or 1624__SBML_DOT[SBML_DOT__peg_._2089.
- 2-Oxoglutarate + L-Phenylalanine <-> L-Glutamate + Phenylpyruvate in the cytosol. L-Phenylalanine:2-oxoglutarate aminotransferase (EC 2.6.1.1, 2.6.1.5, 2.6.1.57), encoded by 1624__SBML_DOT[SBML_DOT__peg_._1643.

Genes: 1624__SBML_DOT[SBML_DOT__peg_._2236, 1624__SBML_DOT[SBML_DOT__peg_._2203, 1624__SBML_DOT[SBML_DOT__peg_._2089, 1624__SBML_DOT[SBML_DOT__peg_._1643